AGORA2 Lactobacillus plantarum subsp plantarum NC8: Methionine and cysteine metabolism
Organism: Lactobacillus plantarum subsp plantarum NC8
26 reactions and 48 genes.
Reactions are grouped by the subsystem they have in other AGORA2 strains.

reaction | equation | compartment | EC | gene rule | PMID
homoserine O-trans-acetylase | Acetyl-CoA + L-homoserine <=> O-Acetyl-L-homoserine + CoA | cytoplasm | 2.3.1.31 | NC8_RS05105 | -
O-acetylhomoserine (thiol)-lyase | O-Acetyl-L-homoserine + Hydrogen sulfide => Acetate + H+ + L-homocysteine | cytoplasm | 2.5.1.49 | 1036177.3.2721.peg | -
O-Acetyl-L-homoserine acetate-lyase | O-Acetyl-L-homoserine + Reduced thioredoxin + thiosulfate(2-) <=> Acetate + H+ + L-homocysteine + Sulfite + Oxidized thioredoxin | cytoplasm | 2.5.1.49 | NC8_RS13360 | -
Adenosylhomocysteinase | S-Adenosyl-L-homocysteine + H2O <=> Adenosine + L-homocysteine | cytoplasm | 3.3.1.1 | C7M33_RS02085 or NC8_RS09760 | -
Cystathionine Beta-Synthase | L-homocysteine + L-serine => L-cystathionine + H2O | cytoplasm | 4.2.1.22 | 1036177.3.824_8.peg | -
Cystathionine G-Lyase | L-cystathionine + H2O => 2-Oxobutanoate + L-cysteine + Ammonium | cytoplasm | 4.4.1.1 | NC8_RS03955 | -
Cysteine Desulfhydrase | L-cysteine + H2O => Hydrogen sulfide + Ammonium + Pyruvate | cytoplasm | 4.4.1.1 | NC8_RS03955 or C7M33_RS02650 or WP_003642879.1 | -
cysteine synthase | O-Acetyl-L-serine + Hydrogen sulfide => Acetate + L-cysteine + H+ | cytoplasm | 2.5.1.47 | 1036177.3.824_8.peg | -
O-Acetyl-L-homoserine succinate-lyase (adding cysteine) | O-Acetyl-L-homoserine + L-cysteine => Acetate + L-cystathionine + H+ | cytoplasm | 2.5.1.48 | 1036177.3.2793.peg | -
cystathionine b-lyase | L-cystathionine + H2O => L-homocysteine + Ammonium + Pyruvate | cytoplasm | 4.4.1.8 | 1036177.3.2887.peg | -
homocysteine S-methyltransferase | S-Adenosyl-L-methionine + L-homocysteine => S-Adenosyl-L-homocysteine + H+ + L-methionine | cytoplasm | 2.1.1.10 | 1036177.3.1712.peg | -
Methyltransferase | 5 Methyltetrahydropteroyltri L glutamate + S-Adenosyl-L-homocysteine + H+ <=> S-Adenosyl-L-methionine + Tetrahydropteroyltri L glutamate | cytoplasm | 2.1.1.- | C7M33_RS14125 or NC8_RS08680 or NC8_RS10550 | -
S-adenosylhomocysteine nucleosidase reversible | S-Adenosyl-L-homocysteine + H2O <=> Adenine + S-Ribosyl-L-homocysteine | cytoplasm | 3.2.2.9 | NC8_RS12135 and NC8_RS12135 | -
S-ribosylhomocysteine cleavage enzyme | S-Ribosyl-L-homocysteine => 4,5-dihydroxy-2,3-pentanedione + L-homocysteine | cytoplasm | 4.4.1.21 | C7M33_RS09420 or NC8_RS06210 | -
Homocysteine Methyltransferase | L-homocysteine + S-Methyl-L-methionine => H+ + 2 L-methionine | cytoplasm | 2.1.1.10 | NC8_RS08415 or mmuM | -
Methionine Adenosyltransferase | ATP + H2O + L-methionine => S-Adenosyl-L-methionine + phosphate + Diphosphate | cytoplasm | 2.5.1.6 | NC8_RS08430 | -
L-methionine-S-oxide reductase, reversible | L-Methionine Sulfoxide + Reduced thioredoxin <=> H2O + L-methionine + Oxidized thioredoxin | cytoplasm | 1.8.4.13, 1.8.4.14 | NC8_RS11095 or NC8_RS10470 or NC8_RS08570 | -
5 methyltetrahydropteroyltriglutamate homocysteine S methyltransferase | 5 Methyltetrahydropteroyltri L glutamate + L-homocysteine => L-methionine + Tetrahydropteroyltri L glutamate | cytoplasm | 2.1.1.14 | 1036177.3.1765_18.peg | -
O-succinylhomoserine lyase reversible | L-cysteine + O-Succinyl-L-homoserine <=> L-cystathionine + H+ + Succinate | cytoplasm | 4.2.99.9 | NC8_RS13690 or WP_003642656.1 or WP_003643702.1 | -
O-succinylhomoserine lyase (H2S), irreversible | Hydrogen sulfide + O-Succinyl-L-homoserine => H+ + L-homocysteine + Succinate | cytoplasm | 4.2.99.9 | NC8_RS13360 | -
homoserine O-succinyltransferase | L-homoserine + Succinyl-CoA => CoA + O-Succinyl-L-homoserine | cytoplasm | 2.3.1.46 | 1036177.3.2722.peg | -
O-succinylhomoserine lyase (elimination) | H2O + O-Succinyl-L-homoserine => 2-Oxobutanoate + H+ + Ammonium + Succinate | cytoplasm | - | NC8_RS13690 or WP_003643702.1 or WP_003642656.1 | -
3-Mercaptolactate:NAD+ Oxidoreductase | 3-Mercaptolactate + NAD+ <=> H+ + 3-mercaptopyruvate + NADH | cytoplasm | 1.1.1.27 | WP_003643761.1 or NC8_RS12010 or NC8_RS07530 or NC8_RS05140 or C7M33_RS01405 or WP_003644108.1 or NC8_RS04400 or NC8_RS12965 or WP_003642078.1 or WP_003644197.1 or NC8_RS08135 | -
Serine acetyltransferase (EC 2.3.1.30) | Acetyl-CoA + L-serine => O-Acetyl-L-serine + CoA | cytoplasm | 2.3.1.30 | 1036177.3.2239_4.peg or 1036177.3.2563_3.peg or 1036177.3.2978_4.peg or 1036177.3.822_1.peg or 1036177.3.957_4.peg | -
2-keto-4-methylthiobutyrate transamination | 2-keto-4-methylthiobutyrate + L-glutamate => 2-Oxoglutarate + L-methionine | cytoplasm | 2.6.1.5, 2.6.1.57 | NC8_RS04360 | -
L-Serine Ammonia-Lyase Ec:4.3.1.17 | L-serine => Ammonium + Pyruvate | cytoplasm | 4.3.1.17 | NC8_RS04985 and NC8_RS04990 | -